Nicotinate and nicotinamide metabolism in Lactiplantibacillus plantarum
Subsystem of Lactobacillus plantarum strain TIFN101 (Tjmoutinho/Lactobacillus), a genome-scale metabolic model of Lactiplantibacillus plantarum. It holds 8 reactions and 10 genes.
The model file names no subsystems; reactions are grouped by the subsystem or pathway that their identifiers have in BiGG, VMH, KEGG or MetaCyc, so a group may be only a fragment of its pathway.

1. Nicotinamide amidohydrolase (rxn00938_c), EC 3.5.1.19, 3.5.1.4
   H2O + Nicotinamide → NH3 + Niacin  (cytosol)
   Genes: 1590_._147_._peg_._2323

2. Nicotinate D-ribonucleotide:diphosphate phosphoribosyltransferase (rxn01265_c), EC 2.4.2.11
   PPi + Nicotinate ribonucleotide ⇌ PRPP + Niacin  (cytosol)
   Genes: 1590_._147_._peg_._1157 or 1590_._147_._peg_._1914

3. Nicotinate-nucleotide:pyrophosphate phosphoribosyltransferase (carboxylating) (rxn02402_c), EC 2.4.2.19
   H+ + PRPP + Quinolinate → CO2 + PPi + Nicotinate ribonucleotide  (cytosol)
   Genes: 1590_._147_._peg_._331 or 1590_._147_._peg_._1754

4. ATP:nicotinamide-nucleotide adenylyltransferase (rxn02155_c), EC 2.7.7.1, 2.7.7.18
   ATP + Nicotinate ribonucleotide ⇌ PPi + Deamido-NAD  (cytosol)
   Genes: 1590_._147_._peg_._66 or 1590_._147_._peg_._66

5. deamido-NAD+:ammonia ligase (AMP-forming) (rxn00138_c), EC 6.3.1.5, 6.3.5.1
   ATP + NH3 + Deamido-NAD → NAD + PPi + AMP + 2 H+  (cytosol)
   Genes: 1590_._147_._peg_._1158

6. ATP:N-ribosylnicotinamide 5'-phosphotransferase (rxn01671_c), EC 2.7.1.22
   ATP + N-Ribosylnicotinamide ⇌ ADP + H+ + Nicotinamide ribonucleotide  (cytosol)
   Genes: 1590_._147_._peg_._2503 or 1590_._147_._peg_._3062

7. ATP:nicotinamide-nucleotide adenylyltransferase (rxn00105_c), EC 2.7.7.1, 2.7.7.18
   ATP + Nicotinamide ribonucleotide ⇌ NAD + PPi  (cytosol)
   Genes: 1590_._147_._peg_._66

8. ATP:NAD+ 2'-phosphotransferase (rxn00077_c), EC 2.7.1.23
   ATP + NAD ⇌ NADP + ADP + H+  (cytosol)
   Genes: 1590_._147_._peg_._2573

Genes: 1590_._147_._peg_._331, 1590_._147_._peg_._1754, 1590_._147_._peg_._2323, 1590_._147_._peg_._66, 1590_._147_._peg_._1157, 1590_._147_._peg_._1914, 1590_._147_._peg_._2503, 1590_._147_._peg_._3062, 1590_._147_._peg_._2573, 1590_._147_._peg_._1158